One subsystem of AGORA2 Staphylococcus aureus M1321, a genome-scale metabolic model of Staphylococcus aureus M1321, version 2.01: 10 reactions and 10 genes.

1. glutamate-1-semialdehyde aminotransferase, EC 5.4.3.8
   L-Glutamate 1-semialdehyde <=> 5-Amino-4-oxopentanoate  (cytosol)
   Genes: U7S_RS16270 or U7S_RS17385

2. Porphobilinogen Synthase, EC 4.2.1.24
   2 5-Amino-4-oxopentanoate => 2 H2O + H+ + Porphobilinogen  (cytosol)
   Genes: U7S_RS16275

3. Hydroxymethylbilane Synthase, EC 2.5.1.61, 4.3.1.8
   H2O + 4 Porphobilinogen => Hydroxymethylbilane + 4 Ammonium  (cytosol)
   Genes: U7S_RS16285

4. Uroporphyrinogen-Iii Synthase, EC 4.2.1.75
   Hydroxymethylbilane => H2O + Uroporphyrinogen III  (cytosol)
   Genes: U7S_RS16280

5. Uroporphyrinogen Decarboxylase (Uroporphyrinogen Iii), EC 4.1.1.37
   4 H+ + Uroporphyrinogen III => 4 CO2 + Coproporphyrinogen III  (cytosol)
   Genes: U7S_RS17115

6. Coproporphyrinogen Oxidase (O2 Required), EC 1.3.3.3
   Coproporphyrinogen III + 2 H+ + O2 => 2 CO2 + 2 H2O + Protoporphyrinogen IX  (cytosol)
   Genes: U7S_RS15850

7. protoporphyrin hydrolase, EC 1.3.3.4
   3 O2 + 2 Protoporphyrinogen IX => 6 H2O + 2 Protoporphyrin  (cytosol)
   Genes: U7S_RS17105

8. Ferrochelatase, Cytosol
   Fe2+ + Protoporphyrin => 2 H+ + Protoheme  (cytosol)
   Genes: U7S_RS17110

9. Heme O synthase, EC 2.5.1.-
   Farnesyl diphosphate + H2O + Protoheme => Heme O + Diphosphate  (cytosol)
   Genes: U7S_RS12935

10. uroporphyrinogen decarboxylase (uroporphyrinogen I), EC 4.1.1.37
   UroporphyrinogenI + 4 H+ => 4 CO2 + Coproporphyrinogen I  (cytosol)
   Genes: U7S_RS17115

Genes: U7S_RS15850, U7S_RS17110, U7S_RS16270, U7S_RS17385, U7S_RS12935, U7S_RS16285, U7S_RS16275, U7S_RS17105, U7S_RS16280, U7S_RS17115

Subsystem: Heme synthesis